One subsystem of GCA_000828055.2 (dienerlab/2026_strain_course), a genome-scale metabolic model of an organism or community that the file does not name: 5 reactions and 4 genes.

1. Protocatechuate:oxygen 3,4-oxidoreductase (decyclizing), EC 1.13.11.3
   O2 + Protocatechuate => 2 H+ + 3-Carboxy-cis,cis-muconate  (cytosol)
   Genes: CP010523_2_2271
   KEGG R01631; MetaNetX MNXR102399

2. 2-Carboxy-2,5-dihydro-5-oxofuran-2-acetate lyase (decyclizing), EC 5.5.1.2
   4-Carboxymuconolactone <=> H+ + 3-Carboxy-cis,cis-muconate  (cytosol)
   Genes: CP010523_2_1745 or CP010523_2_2709
   KEGG R03307; MetaNetX MNXR101765

3. 4-Carboxymethylbut-3-en-4-olide enol-lactonohydrolase, EC 3.1.1.24
   H2O + 3-oxoadipate-enol-lactone => H+ + 3-Oxoadipate  (cytosol)
   Genes: CP010523_2_2708
   KEGG R02991; MetaNetX MNXR102247

4. Gallate:oxygen 3,4-oxidoreductase (decyclizing), EC 1.13.11.3
   O2 + Gallate => H2O + H+ + 2-Pyrone-4,6-dicarboxylate  (cytosol)
   KEGG R03549; MetaNetX MNXR108242

5. R09226, EC 3.1.1.24
   H2O + 4-Methyl-3-oxoadipate-enol-lactone => H+ + 4-Methyl-3-oxoadipate  (cytosol)
   Genes: CP010523_2_2708

Subsystem: protocatechuate degradation II (ortho-cleavage pathway)